One subsystem of GCF_001423055 (apachecolab/GEM-Generation-Pipeline), a genome-scale metabolic model of an organism or community that the file does not name: 10 reactions and 14 genes.
The model file names no subsystems; reactions are grouped by the subsystem or pathway that their identifiers have in BiGG, VMH, KEGG or MetaCyc, so a group may be only a fragment of its pathway.

1. Aldehyde dehydrogenase  formaldehyde  NAD, EC 1.2.1.46
   Formaldehyde + H2O + Nicotinamide adenine dinucleotide -> Formate + 2 H+ + Nicotinamide adenine dinucleotide - reduced  (cytosol)
   Genes: WP_055784655.1 or WP_055785808.1 or WP_055787582.1 or WP_055790080.1 or WP_055791222.1 or WP_082481176.1

2. BMNMSHS
   Bimane + Mycothiol (reduced) -> Bimane conjugated mycothiol (mtb) + 2 H+  (cytosol)

3. Cys-1D-myo-inositol 2-deoxy-D-glucopyranoside synthase
   ATP + L-Cysteine + 1D-myo-inositol 2-deoxy-D-glucopyranoside -> AMP + Cys-1D-myo-inositol 2-deoxy-D-glucopyranoside + 2 H+ + Diphosphate  (cytosol)
   Genes: WP_055792097.1

4. CYTBD2
   2 H+ [cytosol] + Menaquinol 8 [cytosol] + 0.5 O2 [cytosol] -> H2O [cytosol] + 2 H+ [extracellular space] + Menaquinone 8 [cytosol]
   Genes: WP_055792941.1 and WP_055792944.1 and WP_055792947.1

5. Formyl coa hydrolase, EC 3.1.2.10
   Formyl-CoA(4-) + H2O -> Coenzyme A + Formate + H+  (cytosol)
   Genes: WP_230670901.1

6. FETRANS
   Iron(II) mycobactin T <-> Fe2+ + Mycobactin T  (cytosol)

7. MYCTR
   2 Mycothiol (reduced) + Nicotinamide adenine dinucleotide phosphate <-> H+ + Mycothiol (oxidized - dimer) + Nicotinamide adenine dinucleotide phosphate - reduced  (cytosol)
   Genes: WP_055794918.1

8. MYCTR2
   Oxidized glutathione + 2 Mycothiol (reduced) -> 2 Reduced glutathione + Mycothiol (oxidized - dimer)  (cytosol)
   Genes: WP_055794918.1

9. CMCBTFL
   Carboxymycobactin T (R=8 carbon, final carbon is carboxyl group) [cytosol] + Iron (Fe3+) [extracellular space] -> Iron(III) chelated carboxymycobactin T (R=8 carbon, final carbon is carboxyl group) [cytosol]
   Genes: WP_055785870.1 and WP_055786152.1

10. CMCBTFU
   Iron(III) chelated carboxymycobactin T (R=8 carbon, final carbon is carboxyl group) -> Carboxymycobactin T (R=8 carbon, final carbon is carboxyl group) + Iron (Fe3+) + H+  (cytosol)
   Genes: WP_055785870.1 and WP_055786152.1

Genes: WP_055784655.1, WP_055785808.1, WP_055787582.1, WP_055790080.1, WP_055791222.1, WP_082481176.1, WP_055792097.1, WP_055785870.1, WP_055786152.1, WP_055792941.1, WP_055792944.1, WP_055792947.1, WP_230670901.1, WP_055794918.1

Subsystem: Redox Metabolism